One subsystem of Bacillus_subtilis_subsp__subtilis_str__168_SEED_model (cdanielmachado/carveme_paper), a genome-scale metabolic model of Bacillus subtilis: 5 reactions and 10 genes.
The model file names no subsystems; reactions are grouped by the subsystem or pathway that their identifiers have in BiGG, VMH, KEGG or MetaCyc, so a group may be only a fragment of its pathway.

1. (2R)-O-phospho-3-sulfolactate sulfo-lyase, EC 4.4.1.19
   Phosphoenolpyruvate + Sulfite => (2R)-Phosphosulfolactate  (cytosol_0)
   Genes: slpS [BSU10950]

2. D arabino hex 3 ulose 6 phosphate isomerase, EC 5.3.1.27
   D-arabino-6-Phospho-hex-3-ulose <=> D-fructose-6-phosphate  (cytosol_0)
   Genes: hxlB [BSU03450] or xylA [BSU17600]

3. ATP:D-fructose-6-phosphate 1-phosphotransferase, EC 2.7.1.11
   ATP + D-fructose-6-phosphate <=> ADP + H+ + D-fructose-1,6-bisphosphate  (cytosol_0)
   Genes: pfkA [BSU29190] or (dgk [BSU00150] or dck [BSU00140])

4. D-Fructose-1,6-bisphosphate 1-phosphohydrolase, EC 3.1.3.11
   H2O + D-fructose-1,6-bisphosphate => Phosphate + D-fructose-6-phosphate  (cytosol_0)
   Genes: glpX [BSU37090] or fbp [BSU40190] or hisK [BSU29620]

5. D fructose 1 6 bisphosphate D glyceraldehyde 3 phosphate lyase glycerone phosphate forming, EC 4.1.2.13
   D-fructose-1,6-bisphosphate <=> Glycerone-phosphate + Glyceraldehyde3-phosphate  (cytosol_0)
   Genes: fbaA [BSU37120]

Subsystem: Methane metabolism